Gut microbiome atlas model msp_0947: Purine metabolism
Organism: [Clostridium] sp. 26 22 (metagenomic species pangenome msp_0947)
42 reactions.
The model file names no subsystems; reactions are grouped by the subsystem or pathway that their identifiers have in BiGG, VMH, KEGG or MetaCyc, so a group may be only a fragment of its pathway.

1. ATP phosphohydrolase (protein-secreting) (rxn00062), EC 3.6.1.3, 3.6.1.5, 3.6.1.8, 3.6.1.15, 3.6.3.1, 3.6.3.2, 3.6.3.3, 3.6.3.4, 3.6.3.5, 3.6.3.6, 3.6.3.7, 3.6.3.8, 3.6.3.9, 3.6.3.10, 3.6.3.11, 3.6.3.12, 3.6.3.14, 3.6.3.15, 3.6.3.16, 3.6.3.17, 3.6.3.18, 3.6.3.19, 3.6.3.20, 3.6.3.21, 3.6.3.22, 3.6.3.23, 3.6.3.24, 3.6.3.25, 3.6.3.26, 3.6.3.27, 3.6.3.28, 3.6.3.29, 3.6.3.30, 3.6.3.31, 3.6.3.32, 3.6.3.33, 3.6.3.34, 3.6.3.35, 3.6.3.36, 3.6.3.37, 3.6.3.38, 3.6.3.39, 3.6.3.40, 3.6.3.41, 3.6.3.42, 3.6.3.43, 3.6.3.44, 3.6.3.46, 3.6.3.47, 3.6.3.48, 3.6.3.49, 3.6.3.50, 3.6.3.51, 3.6.3.52, 3.6.3.53, 3.6.4.1, 3.6.4.2, 3.6.4.3, 3.6.4.4, 3.6.4.5, 3.6.4.6, 3.6.4.7, 3.6.4.8, 3.6.4.9, 3.6.4.10, 3.6.4.11, 3.6.1.-
   H2O + ATP → ADP + Phosphate + H+  (cytosol)

2. ATP:AMP phosphotransferase (rxn00097), EC 2.7.4.3
   ATP + AMP ⇌ 2 ADP  (cytosol)

3. Guanosine-3',5'-bis(diphosphate) 3'-pyrophosphohydrolase (rxn00242), EC 3.1.7.2
   H2O + Guanosine 3',5'-bis(diphosphate) → PPi + GDP  (cytosol)

4. Guanosine 5'-triphosphate pyrophosphohydrolase (rxn00301), EC 3.6.1.8, 3.6.1.19
   H2O + GTP → PPi + GMP  (cytosol)

5. ATP:(d)GMP phosphotransferase (rxn00239), EC 2.7.4.8
   ATP + GMP ⇌ ADP + GDP  (cytosol)

6. Xanthosine-5'-phosphate:ammonia ligase (AMP-forming) (rxn00916), EC 6.3.4.1, 6.3.5.2
   ATP + NH3 + XMP ⇌ PPi + AMP + H+ + GMP  (cytosol)

7. ATP:GTP 3'-pyrophosphotransferase (rxn00303), EC 2.7.6.5
   ATP + GTP → AMP + Guanosine 5'-triphosphate,3'-diphosphate  (cytosol)

8. GTP:pyruvate O2-phosphotransferase (rxn00304), EC 2.7.1.40
   GDP + Phosphoenolpyruvate → Pyruvate + GTP  (cytosol)

9. Inosine 5'-triphosphate pyrophosphohydrolase (rxn00514), EC 3.6.1.8, 3.6.1.19
   H2O + ITP → PPi + IMP  (cytosol)

10. IMP:NAD+ oxidoreductase (rxn00834), EC 1.1.1.205
   H2O + NAD + IMP ⇌ NADH + H+ + XMP  (cytosol)

11. Xanthosine-5'-phosphate:L-glutamine amido-ligase (AMP-forming) (rxn00917), EC 6.3.5.2
   H2O + ATP + L-Glutamine + XMP → PPi + AMP + L-Glutamate + H+ + GMP  (cytosol)

12. 5-Phosphoribosylamine:pyrophosphate phosphoribosyltransferase (rxn00790), EC 2.4.2.14
   H2O + L-Glutamine + PRPP → PPi + L-Glutamate + 5-Phosphoribosylamine  (cytosol)

13. 5-Phospho-D-ribosylamine:glycine ligase (ADP-forming) (rxn02895), EC 6.3.4.13
   ATP + Glycine + 5-Phosphoribosylamine → ADP + Phosphate + H+ + GAR  (cytosol)

14. dGTP triphosphohydrolase (rxn01352), EC 3.1.5.1
   H+ + Deoxyguanosine + Triphosphate → H2O + dGTP  (cytosol)

15. 2'-Deoxyguanosine 5'-triphosphate pyrophosphohydrolase (rxn01351), EC 3.6.1.19
   H2O + dGTP → PPi + dGMP  (cytosol)

16. ATP:(d)GMP phosphotransferase (rxn01509), EC 2.7.4.12, 2.7.4.8
   ATP + dGMP ⇌ ADP + dGDP  (cytosol)

17. dATP:pyruvate O2-phosphotransferase (rxn01354), EC 2.7.1.40
   Phosphoenolpyruvate + dGDP → Pyruvate + dGTP  (cytosol)

18. Deoxyguanosine:orthophosphate ribosyltransferase (rxn01446), EC 2.4.2.1, 2.4.2.4
   Phosphate + H+ + Deoxyguanosine ⇌ Guanine + deoxyribose-1-phosphate  (cytosol)

19. Guanine aminohydrolase (rxn01225), EC 3.5.4.3
   H2O + H+ + Guanine → NH3 + XAN  (cytosol)

20. Xanthosine ribohydrolase (rxn01545), EC 3.2.2.1, 3.2.2.8
   H2O + Xanthosine ⇌ D-Ribose + XAN  (cytosol)

21. Adenosine ribohydrolase (rxn00927), EC 3.2.2.1, 3.2.2.7, 3.2.2.8
   H2O + Adenosine ⇌ D-Ribose + Adenine  (cytosol)

22. Guanosine ribohydrolase (rxn01226), EC 3.2.2.1, 3.2.2.8
   H2O + Guanosine ⇌ D-Ribose + Guanine  (cytosol)

23. Inosine ribohydrolase (rxn01299), EC 3.2.2.1, 3.2.2.2, 3.2.2.8
   H2O + Inosine ⇌ D-Ribose + HYXN  (cytosol)

24. IMP:pyrophosphate phosphoribosyltransferase (rxn00836), EC 2.4.2.8
   PRPP + HYXN → PPi + IMP  (cytosol)

25. inosine:orthophosphate ribosyltransferase (rxn01358), EC 2.4.2.1, 2.4.2.15
   Phosphate + H+ + Inosine ⇌ HYXN + Ribose 1-phosphate  (cytosol)

26. Deoxyinosine:orthophosphate ribosyltransferase (rxn01985), EC 2.4.2.1, 2.4.2.4
   Phosphate + H+ + Deoxyinosine ⇌ HYXN + deoxyribose-1-phosphate  (cytosol)

27. Deoxyadenosine:orthophosphate ribosyltransferase (rxn01859), EC 2.4.2.1, 2.4.2.4
   Phosphate + H+ + Deoxyadenosine ⇌ Adenine + deoxyribose-1-phosphate  (cytosol)

28. Adenosine:orthophosphate ribosyltransferase (rxn01138), EC 2.4.2.1
   Phosphate + H+ + Adenosine ⇌ Adenine + Ribose 1-phosphate  (cytosol)

29. guanosine:orthophosphate ribosyltransferase (rxn01548), EC 2.4.2.1, 2.4.2.15
   Phosphate + H+ + Guanosine ⇌ Guanine + Ribose 1-phosphate  (cytosol)

30. Xanthosine:orthophosphate ribosyltransferase (rxn01649), EC 2.4.2.1
   Phosphate + H+ + Xanthosine ⇌ XAN + Ribose 1-phosphate  (cytosol)

31. Deoxyadenosine aminohydrolase (rxn01858), EC 3.5.4.4
   H2O + H+ + Deoxyadenosine → NH3 + Deoxyinosine  (cytosol)

32. XTP pyrophosphohydrolase (rxn01962), EC 3.6.1.19
   H2O + XTP → PPi + XMP  (cytosol)

33. 2'-Deoxyinosine-5'-triphosphate pyrophosphohydrolase (rxn02518), EC 3.6.1.19
   H2O + dITP → PPi + dIMP  (cytosol)

34. 2',3'-Cyclic AMP 3'-nucleotidohydrolase (rxn02521), EC 3.1.4.16
   H2O + 2',3'-Cyclic AMP → 3'-AMP  (cytosol)

35. 3'-Adenosine monophosphate phosphohydrolase (rxn01139), EC 3.1.3.6
   H2O + 3'-AMP → Phosphate + H+ + Adenosine  (cytosol)

36. Adenosine aminohydrolase (rxn01137), EC 3.5.4.4
   H2O + H+ + Adenosine → NH3 + Inosine  (cytosol)

37. 5'-Phosphoribosylformylglycinamide:L-glutamine amido-ligase (rxn03084), EC 6.3.5.3
   H2O + ATP + L-Glutamine + N-Formyl-GAR → ADP + Phosphate + L-Glutamate + H+ + 5'-Phosphoribosylformylglycinamidine  (cytosol)

38. 2-(Formamido)-N1-(5-phosphoribosyl)acetamidine cyclo-ligase (rxn02937), EC 6.3.3.1
   ATP + 5'-Phosphoribosylformylglycinamidine ⇌ ADP + Phosphate + H+ + AIR  (cytosol)

39. 2',3'-Cyclic GMP 3'-nucleotidohydrolase (rxn03483), EC 3.1.4.16
   H2O + 2',3'-Cyclic GMP → Gp  (cytosol)

40. Guanosine 3'-phosphate phosphohydrolase (rxn01549), EC 3.1.3.6
   H2O + Gp → Phosphate + H+ + Guanosine  (cytosol)

41. Ribonucleotide reductase: GDP (rxn05233), EC 1.17.4.1
   GDP + trdrd → H2O + dGDP + trdox  (cytosol)

42. Ribonucleotide reductase: GTP (rxn05234), EC 1.17.4.2
   GTP + trdrd → H2O + dGTP + trdox  (cytosol)